Cysteine and methionine metabolism in an organism or community that the file does not name
Subsystem of Cyanothece_SEED_model (vivarium-collective/cdFBA), a genome-scale metabolic model of an organism or community that the file does not name. It holds 14 reactions and 15 genes.
The model file names no subsystems; reactions are grouped by the subsystem or pathway that their identifiers have in BiGG, VMH, KEGG or MetaCyc, so a group may be only a fragment of its pathway.

reaction | equation | compartment | EC | gene rule | PMID
acetyl CoA L serine O acetyltransferase | Acetyl-CoA + L-Serine => CoA + O-Acetyl-L-serine | cytosol_0 | 2.3.1.30 | fig_FEK30_RS12565 | -
O3 acetyl L serine hydrogen sulfide 2 amino 2 carboxyethyltransferase | H2S + O-Acetyl-L-serine => Acetate + L-Cysteine + H+ | cytosol_0 | 2.5.1.47, 2.5.1.65, 4.2.99.8 | fig_FEK30_RS05305 or fig_FEK30_RS09505 | -
S-Methyl-5-thio-D-ribulose-1-phosphate hydro-lyase | methylthioribulose-1-phosphate => H2O + 2,3-diketo5-methylthio-1-phosphopentane | cytosol_0 | 4.2.1.109 | fig_FEK30_RS06855 | -
2 3 diketo 5 methylthiopentyl 1 phosphate keto enol isomerase | 2,3-diketo5-methylthio-1-phosphopentane <=> 2-Hydroxy-3-keto-5-methylthiopentenyl-1-phosphate + H+ | cytosol_0 | 3.1.3.77 | fig_FEK30_RS15805 | -
2 hydroxy 5 methylthio 3 oxopent 1 enyl phosphate phosphohydrolase | H2O + 2-Hydroxy-3-keto-5-methylthiopentenyl-1-phosphate => Phosphate + 1,2-dihydroxy-3-keto-5-methylthiopentene + H+ | cytosol_0 | 3.1.3.77 | fig_FEK30_RS06845 | -
1 2 dihydroxy 5 methylthiopent 1 en 3 one oxygen oxidoreductase formate forming | O2 + 1,2-dihydroxy-3-keto-5-methylthiopentene => Formate + H+ + 4-methylthio 2-oxobutyrate | cytosol_0 | 1.13.11.54 | fig_FEK30_RS06850 | -
S methyl 5 thioadenosine phosphate S methyl 5 thio alpha D ribosyl transferase | Phosphate + 5-Methylthioadenosine + H+ <=> Adenine + methylthioribose-1-phosphate | cytosol_0 | 2.4.2.28 | fig_FEK30_RS04585 | -
ATP L methionine S adenosyltransferase | 3 L-Methionine + H2O + 3 Nitrate => S-Adenosyl-L-methionine + 4 O2 + 12 H+ + H2S2O3 | cytosol_0 | 2.5.1.6 | fig_FEK30_RS12900 | -
S adenosyl L methionine carboxy lyase 5 deoxy 5 adenosyl3 aminopropylmethylsulfonium forming | S-Adenosyl-L-methionine + H+ => CO2 + S-Adenosylmethioninamine | cytosol_0 | 4.1.1.50 | fig_FEK30_RS06235 | -
3-Mercaptopyruvate:cyanide sulfurtransferase | Sulfite + Mercaptopyruvate <=> Pyruvate + H2S2O3 + H+ | cytosol_0 | 2.8.1.2 | fig_FEK30_RS08640 | -
3-sulfolactate bisulfite-lyase | 3-Sulfolactate <=> Pyruvate + Sulfite | cytosol_0 | 4.4.1.24 | fig|6666666.590271.peg.960 | -
Acetyl-CoA:L-homoserine O-acetyltransferase | Acetyl-CoA + L-Homoserine => CoA + O-Acetyl-L-homoserine | cytosol_0 | 2.3.1.31 | fig_FEK30_RS09790 | -
S-Adenosylmethioninamine:putrescine 3-aminopropyltransferase | 2 Putrescine + O2 => Spermidine + 2 H+ + CO2 + NH3 | cytosol_0 | 2.5.1.16 | fig_FEK30_RS15695 | -
S-Adenosyl-L-homocysteine hydrolase | H2O + S-Adenosyl-homocysteine <=> Homocysteine + Adenosine | cytosol_0 | 3.3.1.1 | fig_FEK30_RS14620 | -

Genes: fig_FEK30_RS12565, fig_FEK30_RS05305, fig_FEK30_RS09505, fig_FEK30_RS06855, fig_FEK30_RS04585, fig_FEK30_RS12900, fig_FEK30_RS08640, fig_FEK30_RS09790, fig|6666666.590271.peg.960, fig_FEK30_RS06850, fig_FEK30_RS15695, fig_FEK30_RS14620, fig_FEK30_RS06845, fig_FEK30_RS06235, fig_FEK30_RS15805